Genome-scale model of Yarrowia lipolytica W29 (yhong075-sketch/iyali26_gem): Fatty Acid Biosynthesis
Organism: Yarrowia lipolytica
16 reactions and 6 genes.

reaction | equation | compartment | EC | gene rule | PMID
fatty acyl ACP hydrolase | H2O + Octanoyl => H+_p+1 + octanoate + ACP | cytoplasm | 1.1.1.100, 1.3.1.9, 2.3.1.38, 2.3.1.39, 2.3.1.41, 2.3.1.86, 3.1.2.14, 4.2.1.59 | COBRAProtein878 and YALI1_B25427g | -
fatty acyl ACP hydrolase | H2O + Myristoyl <=> H+_p+1 + myristate + ACP | cytoplasm | 1.1.1.100, 1.3.1.9, 2.3.1.38, 2.3.1.39, 2.3.1.41, 2.3.1.86, 3.1.2.14, 4.2.1.59 | COBRAProtein878 and YALI1_B25427g | -
fatty acyl ACP hydrolase | H2O + cis tetradec 7 enoyl acyl carrier protein n <=> H+_p+1 + ACP + myristoleate | cytoplasm | 1.1.1.100, 1.3.1.9, 2.3.1.38, 2.3.1.39, 2.3.1.41, 2.3.1.86, 3.1.2.14, 4.2.1.59 | COBRAProtein878 and YALI1_B25427g | -
fatty acyl ACP hydrolase | H2O + Palmitoyl <=> H+_p+1 + palmitate + ACP | cytoplasm | 1.1.1.100, 1.3.1.9, 2.3.1.38, 2.3.1.39, 2.3.1.41, 2.3.1.86, 3.1.2.14, 4.2.1.59 | COBRAProtein878 and YALI1_B25427g | -
fatty acyl ACP hydrolase | H2O + cis hexadec 9 enoyl acyl carrier protein n <=> H+_p+1 + palmitoleate + ACP | cytoplasm | 1.1.1.100, 1.3.1.9, 2.3.1.38, 2.3.1.39, 2.3.1.41, 2.3.1.86, 3.1.2.14, 4.2.1.59 | COBRAProtein878 and YALI1_B25427g | -
fatty acyl ACP hydrolase | H2O + Octadecanoyl <=> H+_p+1 + stearate + ACP | cytoplasm | 1.1.1.100, 1.3.1.9, 2.3.1.38, 2.3.1.39, 2.3.1.41, 2.3.1.86, 3.1.2.14, 4.2.1.59 | COBRAProtein878 and YALI1_B25427g | -
fatty acyl ACP hydrolase | H2O + cis octadec 11 enoyl acyl carrier protein <=> H+_p+1 + oleate + ACP | cytoplasm | 1.1.1.100, 1.3.1.9, 2.3.1.38, 2.3.1.39, 2.3.1.41, 2.3.1.86, 3.1.2.14, 4.2.1.59 | COBRAProtein878 and YALI1_B25427g | -
fatty acyl ACP hydrolase | H2O + Octadecynoyl <=> H+_p+1 + ACP + octadecadienoate | cytoplasm | 1.1.1.100, 1.3.1.9, 2.3.1.38, 2.3.1.39, 2.3.1.41, 2.3.1.86, 3.1.2.14, 4.2.1.59 | COBRAProtein878 and YALI1_B25427g | -
fatty acyl ACP synthase n C100ACP mitochondrial | 3 H+_p+1 + 2 NADPH + carboxyacetyl-ACP + octanoyl-ACP => H2O + carbon dioxide + 2 NADP(+)_C21H28N7O17P3 + ACP1 + Decanoyl | mitochondria | - | YALI1_D18037g and YALI1_D32594g and YALI1_F38317g and YALI1_C27933g | -
fatty acyl ACP synthase n C120ACP mitochondrial | 3 H+_p+1 + 2 NADPH + carboxyacetyl-ACP + Decanoyl => H2O + carbon dioxide + 2 NADP(+)_C21H28N7O17P3 + ACP1 + Dodecanoyl | mitochondria | - | YALI1_D18037g and YALI1_D32594g and YALI1_F38317g and YALI1_C27933g | -
fatty acyl ACP synthase n C140ACP mitochondrial | 3 H+_p+1 + 2 NADPH + carboxyacetyl-ACP + Dodecanoyl => H2O + carbon dioxide + 2 NADP(+)_C21H28N7O17P3 + ACP1 + Myristoyl | mitochondria | - | YALI1_D18037g and YALI1_D32594g and YALI1_F38317g and YALI1_C27933g | -
fatty acyl ACP synthase n C160ACP mitochondrial | 3 H+_p+1 + 2 NADPH + carboxyacetyl-ACP + Myristoyl => H2O + carbon dioxide + 2 NADP(+)_C21H28N7O17P3 + ACP1 + Palmitoyl | mitochondria | - | YALI1_D18037g and YALI1_D32594g and YALI1_F38317g and YALI1_C27933g | -
fatty acyl ACP synthase n C161ACP mitochondrial | 4 H+_p+1 + oxygen + 3 NADPH + carboxyacetyl-ACP + Myristoyl => 3 H2O + carbon dioxide + 3 NADP(+)_C21H28N7O17P3 + ACP1 + cis hexadec 9 enoyl acyl carrier protein n | mitochondria | - | YALI1_D18037g and YALI1_D32594g and YALI1_F38317g and YALI1_C27933g | -
fatty acyl ACP synthase n C141ACP mitochondrial | 4 H+_p+1 + oxygen + 3 NADPH + carboxyacetyl-ACP + Dodecanoyl => 3 H2O + carbon dioxide + 3 NADP(+)_C21H28N7O17P3 + ACP1 + cis tetradec 7 enoyl acyl carrier protein n | mitochondria | - | YALI1_D18037g and YALI1_D32594g and YALI1_F38317g and YALI1_C27933g | -
fatty acyl ACP hydrolase | H2O + Decanoyl => H+_p+1 + decanoate + ACP | cytoplasm | 1.1.1.100, 1.3.1.9, 2.3.1.38, 2.3.1.39, 2.3.1.41, 2.3.1.86, 3.1.2.14, 4.2.1.59 | COBRAProtein878 and YALI1_B25427g | -
fatty acyl ACP hydrolase | H2O + Dodecanoyl => H+_p+1 + laurate + ACP | cytoplasm | 1.1.1.100, 1.3.1.9, 2.3.1.38, 2.3.1.39, 2.3.1.41, 2.3.1.86, 3.1.2.14, 4.2.1.59 | COBRAProtein878 and YALI1_B25427g | -